AGORA2 Helicobacter pylori GAM83Bi: O-glycan degradation
Organism: Helicobacter pylori GAM83Bi
4 reactions and 1 gene.
Reactions are grouped by the subsystem they have in other AGORA2 strains.

1. GD1b synthase
   CMP-N-acetyl-beta-neuraminate(2-) + ganglioside GM1 <-> CMP + GD1b + H+  (cytoplasm)
   Genes: HMPREF1427_RS07125

2. GD2 synthase
   N-Acetyl-D-galactosaminyl-1,4-beta-N-acetylneuraminyl-2,3-alpha-D- galactosyl-1,4-beta-D-glucosylceramide + CMP-N-acetyl-beta-neuraminate(2-) <-> CMP + GD2 + H+  (cytoplasm)
   Genes: HMPREF1427_RS07125

3. GQ1 synthase
   CMP-N-acetyl-beta-neuraminate(2-) + GT1a <-> CMP + GQ1 + H+  (cytoplasm)
   Genes: HMPREF1427_RS07125

4. GT1b synthase
   CMP-N-acetyl-beta-neuraminate(2-) + N-acetylneuraminosyl-D-galactosyl-N-acetyl-D-galactosaminyl-(N-acetylneuraminosyl)-D-galactosyl-D-glucosylceramide dianion <-> CMP + GT1b + H+  (cytoplasm)
   Genes: HMPREF1427_RS07125